output_orthofinder_from_IAI1 (PaulineGHG/aucomana): adenosine nucleotides degradation I
Organism: an organism or community that the file does not name
6 reactions and 5 genes.

- NAD+ + IMP + H2O <=> XMP + NADH + H+ in the cytosol. IMP dehydrogenase, encoded by SF2554.
- XMP + H2O => xanthosine + phosphate in the cytosol. bifunctional UDP-sugar hydrolase and 5'-nucleotidase, encoded by SF0425.
- xanthosine + H2O => D-ribofuranose + xanthine in the cytosol. ribonucleoside hydrolase 3, encoded by SF0027.
- xanthine + H2O + NAD+ <=> urate + NADH + H+ in the cytosol. xanthine dehydrogenase, encoded by (SF2868) or (SF2869).
- inosine + H2O => D-ribofuranose + hypoxanthine in the cytosol. ribonucleoside hydrolase 3, encoded by SF0027.
- hypoxanthine + NAD+ + H2O => xanthine + NADH + H+ in the cytosol. xanthine dehydrogenase, encoded by (SF2868) or (SF2869).

Genes: SF2554, SF0027, SF2868, SF2869, SF0425